Alanine, aspartate and glutamate metabolism in Neisseria lactamica
Subsystem of 486.36 (emmamglass/PATHGENN), a genome-scale metabolic model of Neisseria lactamica. It holds 18 reactions and 22 genes.
The model file names no subsystems; reactions are grouped by the subsystem or pathway that their identifiers have in BiGG, VMH, KEGG or MetaCyc, so a group may be only a fragment of its pathway.
Gene identifiers with a prefix, such as hgn:E6W36_08880, appear to be sequence matches in KEGG and can belong to other species.

reaction | equation | compartment | EC | gene rule | PMID
2-Oxosuccinamate amidohydrolase | 2-Oxosuccinamate + H2O <=> NH3 + Oxaloacetate | cytosol | 3.5.1.-, 3.5.1.3 | hgn:E6W36_08880 | -
2-oxoglutarate-glutamate aminotransferase | L-Aspartate + 2-Oxoglutarate <=> L-Glutamate + Oxaloacetate | cytosol | 2.6.1.1 | nla:NLA_17000 or pmut:DPM13_18890 | -
ALT | 2-Oxoglutarate + L-Alanine <=> Pyruvate + L-Glutamate | cytosol | 2.6.1.2 | lhk:LHK_02491 or nla:NLA_7990 | -
Glucosamine--Fructose-6-Phosphate Aminotransferase (Isomerizing) | L-Glutamine + D-fructose-6-phosphate <=> L-Glutamate + D-Glucosamine phosphate | cytosol | 2.6.1.16 | red:roselon_00100 or nmp:NMBB_0034 | -
Glutamate-Ammonia Ligase | ATP + NH3 + L-Glutamate => ADP + Phosphate + L-Glutamine + H+ | cytosol | 6.3.1.2 | nla:NLA_4200 | -
GLUN | H2O + L-Glutamine => NH3 + L-Glutamate | cytosol | 3.5.1.2, 3.5.1.38, 6.3.5.4 | haxi:HAALTHF_04080n or nmn:NMCC_0373 or nla:NLA_17990 | -
(S)-1-Pyrroline-5-Carboxylate:Nadp+ Oxidoreductase | 2 H2O + NADP + 1-Pyrroline-5-carboxylate <=> NADPH + L-Glutamate + H+ | cytosol | 1.5.1.12 | nla:NLA_4520 | -
1-Pyrroline-5-Carboxylate Dehydrogenase | 2 H2O + NAD + 1-Pyrroline-5-carboxylate <=> NADH + L-Glutamate + H+ | cytosol | 1.5.1.12 | nla:NLA_4520 | -
L-Glutamate:NAD+ oxidoreductase (deaminating) | H2O + NAD + L-Glutamate <=> NADH + NH3 + 2-Oxoglutarate + H+ | cytosol | 1.4.1.2, 1.4.1.3, 1.4.1.4 | nmw:NMAA_1182 | -
2-Oxoglutaramate amidohydrolase | 2-Oxoglutaramate + H2O <=> 2-Oxoglutarate + NH3 | cytosol | 3.5.1.-, 3.5.1.111, 3.5.1.3 | hgn:E6W36_08880 | -
Glutamate Dehydrogenase 2 | H2O + NADP + L-Glutamate <=> NADPH + NH3 + 2-Oxoglutarate + H+ | cytosol | 1.4.1.3, 1.4.1.4 | nmp:NMBB_1961 | -
Succinate-Semialdehyde Dehydrogenase (Nad(P)+) | 4-Oxobutanoate + H2O + NADP <=> NADPH + Succinate + 2 H+ | cytosol | 1.2.1.16, 1.2.1.79 | nma:NMA1696 or ncz:NCTC10294_00601 | -
Succinate-semialdehyde dehydrogenase | H2O + NAD + 4-Oxobutanoate <=> NADH + Succinate + 2 H+ | cytosol | 1.2.1.16, 1.2.1.24 | nma:NMA1696 or ncz:NCTC10294_00601 | -
ASNN | L-Asparagine + H2O => NH3 + L-Aspartate | cytosol | 3.5.1.1, 3.5.1.38 | nla:NLA_5930 | -
L-ASPARTATE-OXIDASE-RXN | H2O + O2 + L-Aspartate => NH3 + H2O2 + Oxaloacetate | cytosol | 1.4.3.16, 1.4.3.2 | azc:AZC_0122 or nla:NLA_4450 | -
ARGSS | Citrulline + ATP + L-Aspartate => L-Argininosuccinate + PPi + AMP + 2 H+ | cytosol | 6.3.4.5 | nmi:NMO_0045 | -
2-(Nomega-L-arginino)succinate arginine-lyase (fumarate-forming) | L-Argininosuccinate <=> L-Arginine + Fumarate | cytosol | 4.3.2.1 | nms:NMBM01240355_0638 | -
L-Aspartate ammonia-lyase | L-Aspartate <=> NH3 + Fumarate | cytosol | 3.5.1.38, 4.3.1.1 | nme:NMB1029 | -